A KEGG organism pathway
Organism: Streptomyces sp. SAT1 (Prokaryotes > Bacteria > Actinomycetota > Streptomyces)
Genes are placed on KEGG's reference pathway by orthology. The organism may not use every step.

[Reaction sequence 1]
1. ADP => dADP. dADP + Thioredoxin disulfide + H2O <=> Thioredoxin + ADP (R02017, EC 1.17.4.1). Catalysed by ribonucleoside-diphosphate reductase alpha chain: A8713_21110, A8713_23820, A8713_27920; ribonucleoside-diphosphate reductase beta chain: A8713_21105, A8713_27915.
2. dADP <=> dATP. ATP + dADP <=> ADP + dATP (R01137, EC 2.7.4.6). Catalysed by nucleoside-diphosphate kinase: A8713_10245.
3. New starting compound: GDP => dGDP. dGDP + Thioredoxin disulfide + H2O <=> GDP + Thioredoxin (R02019, EC 1.17.4.1). Catalysed by ribonucleoside-diphosphate reductase alpha chain: A8713_21110, A8713_23820, A8713_27920; ribonucleoside-diphosphate reductase beta chain: A8713_21105, A8713_27915.
4. dGDP <=> dGTP. ATP + dGDP <=> ADP + dGTP (R01857, EC 2.7.4.6). Catalysed by nucleoside-diphosphate kinase: A8713_10245.
5. New starting compound: CDP => dCDP. dCDP + Thioredoxin disulfide + H2O <=> Thioredoxin + CDP (R02024, EC 1.17.4.1). Catalysed by ribonucleoside-diphosphate reductase alpha chain: A8713_21110, A8713_23820, A8713_27920; ribonucleoside-diphosphate reductase beta chain: A8713_21105, A8713_27915.
6. dCDP <=> dCTP. ATP + dCDP <=> ADP + dCTP (R02326, EC 2.7.4.6). Catalysed by nucleoside-diphosphate kinase: A8713_10245.
7. New starting compound: UDP <=> dUDP. dUDP + Thioredoxin disulfide + H2O <=> Thioredoxin + UDP (R02018, EC 1.17.4.1). Catalysed by ribonucleoside-diphosphate reductase alpha chain: A8713_21110, A8713_23820, A8713_27920; ribonucleoside-diphosphate reductase beta chain: A8713_21105, A8713_27915.
8. dUDP <=> dUTP. ATP + dUDP <=> ADP + dUTP (R02331, EC 2.7.4.6). Catalysed by nucleoside-diphosphate kinase: A8713_10245.

[Reaction sequence 2]
1. UDP <=> dUDP. Reaction R02018 (A8713_21110, A8713_23820, A8713_27920, A8713_21105, A8713_27915), as in step 7 of reaction sequence 1.
2. dUDP <=> dUTP. Reaction R02331 (A8713_10245), as in step 8 of reaction sequence 1.
3. dUTP => dUMP. dUTP + H2O <=> dUMP + Diphosphate (R02100, EC 3.6.1.23). Catalysed by dUTP diphosphatase: A8713_24385.
4. dUMP => dTMP. 5,10-Methylenetetrahydrofolate + dUMP + NADPH + H+ <=> Tetrahydrofolate + dTMP + NADP+ (R06613, EC 2.1.1.148). Catalysed by thymidylate synthase (FAD): A8713_23490.
5. dTMP => dTDP. ATP + dTMP <=> ADP + dTDP (R02094, EC 2.7.4.9). Catalysed by dTMP kinase: A8713_17190.
6. dTDP <=> dTTP. ATP + dTDP <=> ADP + dTTP (R02093, EC 2.7.4.6). Catalysed by nucleoside-diphosphate kinase: A8713_10245.

[Reaction sequence 3]
1. IMP => Xanthosine 5'-phosphate. IMP + NAD+ + H2O <=> Xanthosine 5'-phosphate + NADH + H+ (R01130, EC 1.1.1.205). Catalysed by IMP dehydrogenase: A8713_19045, A8713_19050.
2. Xanthosine 5'-phosphate => GMP. ATP + Xanthosine 5'-phosphate + Ammonia <=> AMP + Diphosphate + GMP (R01230, EC 6.3.5.2). Catalysed by GMP synthase (glutamine-hydrolysing): A8713_19105. Alternatively: ATP + Xanthosine 5'-phosphate + L-Glutamine + H2O <=> AMP + Diphosphate + GMP + L-Glutamate (R01231, EC 6.3.5.2). Catalysed by GMP synthase (glutamine-hydrolysing): A8713_19105.
3. GMP <=> GDP. ATP + GMP <=> ADP + GDP (R00332, EC 2.7.4.8). Catalysed by guanylate kinase: A8713_05020.
4. GDP <=> GTP. ATP + GDP <=> ADP + GTP (R00330, EC 2.7.4.6). Catalysed by nucleoside-diphosphate kinase: A8713_10245.

[Reaction sequence 4]
1. UMP <=> UDP. ATP + UMP <=> ADP + UDP (R00158, EC 2.7.4.22). Catalysed by uridylate kinase: A8713_22955.
2. UDP <=> UTP. ATP + UDP <=> ADP + UTP (R00156, EC 2.7.4.6). Catalysed by nucleoside-diphosphate kinase: A8713_10245.
3. UTP => CTP. ATP + UTP + Ammonia <=> ADP + Orthophosphate + CTP (R00571, EC 6.3.4.2). Catalysed by CTP synthase: A8713_06445, A8713_19485. Alternatively: ATP + UTP + L-Glutamine + H2O <=> ADP + Orthophosphate + CTP + L-Glutamate (R00573, EC 6.3.4.2). Catalysed by CTP synthase: A8713_06445, A8713_19485.
4. CTP <=> CDP. ATP + CDP <=> ADP + CTP (R00570, EC 2.7.4.6). Catalysed by nucleoside-diphosphate kinase: A8713_10245.

[Reaction sequence 5 (genes listed for only part of it)]
1. AMP => IMP. Reaction R00181. No gene is listed for this step.
2. IMP => Inosine. IMP + H2O <=> Inosine + Orthophosphate (R01126, EC 3.1.3.5). Catalysed by 5'-nucleotidase: A8713_01750; 5'-nucleotidase: A8713_11395.
3. From the substrate of step 1: AMP => Adenosine. AMP + H2O <=> Adenosine + Orthophosphate (R00183, EC 3.1.3.5). Catalysed by 5'-nucleotidase: A8713_01750; 5'-nucleotidase: A8713_11395.
4. Adenosine => Inosine. Adenosine + H2O <=> Inosine + Ammonia (R01560, EC 3.5.4.4). Catalysed by adenosine deaminase: A8713_02620, A8713_18510, A8713_19660, A8713_27460; purine-nucleoside/S-methyl-5'-thioadenosine phosphorylase / adenosine deaminase: A8713_07830.
5. Inosine <=> Hypoxanthine. Inosine + Orthophosphate <=> Hypoxanthine + alpha-D-Ribose 1-phosphate (R01863, EC 2.4.2.1). Catalysed by purine-nucleoside phosphorylase: A8713_19735; purine-nucleoside/S-methyl-5'-thioadenosine phosphorylase / adenosine deaminase: A8713_07830.
6. Hypoxanthine => Xanthine. Hypoxanthine + NAD+ + H2O <=> Xanthine + NADH + H+ (R01768, EC 1.17.1.4). Catalysed by xanthine dehydrogenase YagR molybdenum-binding subunit: A8713_02185, A8713_03755; xanthine dehydrogenase YagS FAD-binding subunit: A8713_02180, A8713_03760; xanthine dehydrogenase YagT iron-sulfur-binding subunit: A8713_02175.
7. Xanthine => Urate. Xanthine + NAD+ + H2O <=> Urate + NADH + H+ (R02103, EC 1.17.1.4). Catalysed by xanthine dehydrogenase YagR molybdenum-binding subunit: A8713_02185, A8713_03755; xanthine dehydrogenase YagS FAD-binding subunit: A8713_02180, A8713_03760; xanthine dehydrogenase YagT iron-sulfur-binding subunit: A8713_02175.

[Reaction sequence 6]
1. IMP => N6-(1,2-Dicarboxyethyl)-AMP. GTP + IMP + L-Aspartate <=> GDP + Orthophosphate + N6-(1,2-Dicarboxyethyl)-AMP (R01135, EC 6.3.4.4). Catalysed by adenylosuccinate synthase: A8713_16835.
2. N6-(1,2-Dicarboxyethyl)-AMP => AMP. N6-(1,2-Dicarboxyethyl)-AMP <=> Fumarate + AMP (R01083, EC 4.3.2.2). Catalysed by adenylosuccinate lyase: A8713_04210.
3. AMP <=> ADP. ATP + AMP <=> 2 ADP (R00127, EC 2.7.4.3). Catalysed by adenylate kinase: A8713_18785.
4. ADP <=> ATP. ATP + NDP <=> ADP + Nucleoside triphosphate (R00331, EC 2.7.4.6). Catalysed by nucleoside-diphosphate kinase: A8713_10245.

[Reaction sequence 7 (genes listed for only part of it)]
1. GMP => Guanosine. GMP + H2O <=> Guanosine + Orthophosphate (R01227, EC 3.1.3.5). Catalysed by 5'-nucleotidase: A8713_01750; 5'-nucleotidase: A8713_11395.
2. Guanosine <=> Guanine. Guanosine + Orthophosphate <=> Guanine + alpha-D-Ribose 1-phosphate (R02147, EC 2.4.2.1). Catalysed by purine-nucleoside phosphorylase: A8713_19735; purine-nucleoside/S-methyl-5'-thioadenosine phosphorylase / adenosine deaminase: A8713_07830.
3. Guanine => Xanthine. Reaction R01676. No gene is listed for this step.
4. Xanthine => Urate. Reaction R02103 (A8713_02185, A8713_03755, A8713_02180, A8713_03760, A8713_02175), as in step 7 of reaction sequence 5.

[Further reactions]
- Adenine <=> AMP. AMP + Diphosphate <=> Adenine + 5-Phospho-alpha-D-ribose 1-diphosphate (R00190, EC 2.4.2.7). Catalysed by adenine phosphoribosyltransferase: A8713_05190.
- Adenine => Hypoxanthine. Adenine + H2O <=> Hypoxanthine + Ammonia (R01244, EC 3.5.4.2). Catalysed by adenine deaminase: A8713_01620; adenine deaminase: A8713_01625, A8713_09930.
- Hypoxanthine => IMP. IMP + Diphosphate <=> Hypoxanthine + 5-Phospho-alpha-D-ribose 1-diphosphate (R01132, EC 2.4.2.8). Catalysed by hypoxanthine phosphoribosyltransferase: A8713_17375.
- GMP => IMP. IMP + Ammonia + NADP+ <=> GMP + NADPH + H+ (R01134, EC 1.7.1.7). Catalysed by GMP reductase: A8713_04960.
- dGTP => Deoxyguanosine. dGTP + H2O <=> Deoxyguanosine + Triphosphate (R01856, EC 3.1.5.1). Catalysed by dGTPase: A8713_09575.
- dGMP => Deoxyguanosine. dGMP + H2O <=> Deoxyguanosine + Orthophosphate (R01968, EC 3.1.3.5). Catalysed by 5'-nucleotidase: A8713_01750; 5'-nucleotidase: A8713_11395.
- Deoxyguanosine <=> Guanine. Deoxyguanosine + Orthophosphate <=> Guanine + 2-Deoxy-D-ribose 1-phosphate (R01969, EC 2.4.2.1). Catalysed by purine-nucleoside phosphorylase: A8713_19735.
- Guanine => GMP. GMP + Diphosphate <=> Guanine + 5-Phospho-alpha-D-ribose 1-diphosphate (R01229, EC 2.4.2.8). Catalysed by hypoxanthine phosphoribosyltransferase: A8713_17375.
- dGMP <=> dGDP. ATP + dGMP <=> ADP + dGDP (R02090, EC 2.7.4.8). Catalysed by guanylate kinase: A8713_05020.
- Cytosine => Uracil. Cytosine + H2O <=> Uracil + Ammonia (R00974, EC 3.5.4.1). Catalysed by cytosine/creatinine deaminase: A8713_18460; cytosine/creatinine deaminase: A8713_17985.
- Uracil => UMP. UMP + Diphosphate <=> Uracil + 5-Phospho-alpha-D-ribose 1-diphosphate (R00966, EC 2.4.2.9). Catalysed by uracil phosphoribosyltransferase: A8713_15070; pyrimidine operon attenuation protein / uracil phosphoribosyltransferase: A8713_05065.
- UMP => Uridine. UMP + H2O <=> Uridine + Orthophosphate (R00963, EC 3.1.3.5). Catalysed by 5'-nucleotidase: A8713_01750; 5'-nucleotidase: A8713_11395.
- Uridine => UMP. ATP + Uridine <=> ADP + UMP (R00964, EC 2.7.1.48). Catalysed by uridine kinase: A8713_19700.
- Uridine => UMP. GTP + Uridine <=> GDP + UMP (R00968, EC 2.7.1.48). Catalysed by uridine kinase: A8713_19700.
- CMP => Cytidine. CMP + H2O <=> Cytidine + Orthophosphate (R00511, EC 3.1.3.5). Catalysed by 5'-nucleotidase: A8713_01750; 5'-nucleotidase: A8713_11395.
- Cytidine => CMP. ATP + Cytidine <=> ADP + CMP (R00513, EC 2.7.1.48). Catalysed by uridine kinase: A8713_19700.
- CMP <=> CDP. ATP + CMP <=> ADP + CDP (R00512, EC 2.7.4.25). Catalysed by CMP/dCMP kinase: A8713_06375.
- Cytidine => CMP. GTP + Cytidine <=> GDP + CMP (R00517, EC 2.7.1.48). Catalysed by uridine kinase: A8713_19700.
- Cytidine => Uridine. Cytidine + H2O <=> Uridine + Ammonia (R01878, EC 3.5.4.5). Catalysed by cytidine deaminase: A8713_19620.
- dUMP => dUDP. ATP + dUMP <=> ADP + dUDP (R02098, EC 2.7.4.9). Catalysed by dTMP kinase: A8713_17190.
- dUMP => Deoxyuridine. dUMP + H2O <=> Deoxyuridine + Orthophosphate (R02102, EC 3.1.3.5). Catalysed by 5'-nucleotidase: A8713_01750; 5'-nucleotidase: A8713_11395.
- Deoxyuridine => dUMP. ATP + Deoxyuridine <=> ADP + dUMP (R02099, EC 2.7.1.21). Catalysed by thymidine kinase: A8713_24230.
- dCMP => Deoxycytidine. dCMP + H2O <=> Deoxycytidine + Orthophosphate (R01664, EC 3.1.3.5). Catalysed by 5'-nucleotidase: A8713_01750; 5'-nucleotidase: A8713_11395.
- dCMP <=> dCDP. ATP + dCMP <=> ADP + dCDP (R01665, EC 2.7.4.25). Catalysed by CMP/dCMP kinase: A8713_06375.
- Deoxycytidine => Deoxyuridine. Deoxycytidine + H2O <=> Deoxyuridine + Ammonia (R02485, EC 3.5.4.5). Catalysed by cytidine deaminase: A8713_19620.
- dCTP => dUTP. dCTP + H2O <=> dUTP + Ammonia (R02325, EC 3.5.4.13). Catalysed by dCTP deaminase: A8713_16630.
- dTMP => Thymidine. dTMP + H2O <=> Thymidine + Orthophosphate (R01569, EC 3.1.3.5). Catalysed by 5'-nucleotidase: A8713_01750; 5'-nucleotidase: A8713_11395.
- Thymidine => dTMP. ATP + Thymidine <=> ADP + dTMP (R01567, EC 2.7.1.21). Catalysed by thymidine kinase: A8713_24230.
- Thymidine <=> Thymine. Thymidine + Orthophosphate <=> Thymine + 2-Deoxy-D-ribose 1-phosphate (R01570, EC 2.4.2.4). Catalysed by thymidine phosphorylase: A8713_19625.
- dTTP => dTMP. dTTP + H2O <=> dTMP + Diphosphate (R11323, EC 3.6.1.-). Catalysed by nucleoside triphosphate pyrophosphatase: A8713_19765.
- Adenosine <=> AMP. ATP + Adenosine <=> ADP + AMP (R00185, EC 2.7.1.20). Catalysed by adenosine kinase: A8713_08190.
- Adenosine <=> Adenine. Adenosine + Orthophosphate <=> Adenine + alpha-D-Ribose 1-phosphate (R01561, EC 2.4.2.1). Catalysed by purine-nucleoside phosphorylase: A8713_19735; purine-nucleoside/S-methyl-5'-thioadenosine phosphorylase / adenosine deaminase: A8713_07830.
- Xanthine => Xanthosine 5'-phosphate. Xanthosine 5'-phosphate + Diphosphate <=> Xanthine + 5-Phospho-alpha-D-ribose 1-diphosphate (R02142, EC 2.4.2.8). Catalysed by hypoxanthine phosphoribosyltransferase: A8713_17375.
- Xanthosine 5'-phosphate => Xanthosine. Xanthosine 5'-phosphate + H2O <=> Xanthosine + Orthophosphate (R02719, EC 3.1.3.5). Catalysed by 5'-nucleotidase: A8713_01750; 5'-nucleotidase: A8713_11395.
- Xanthosine <=> Xanthine. Xanthosine + Orthophosphate <=> Xanthine + alpha-D-Ribose 1-phosphate (R02297, EC 2.4.2.1). Catalysed by purine-nucleoside phosphorylase: A8713_19735.
- UTP => UMP. UTP + H2O <=> UMP + Diphosphate (R00662, EC 3.6.1.-). Catalysed by nucleoside triphosphate pyrophosphatase: A8713_19765.
- CTP => CMP. CTP + H2O <=> CMP + Diphosphate (R00515, EC 3.6.1.-). Catalysed by nucleoside triphosphate pyrophosphatase: A8713_19765.
- XTP => Xanthosine 5'-phosphate. XTP + H2O <=> Xanthosine 5'-phosphate + Diphosphate (R02720, EC 3.6.1.66). Catalysed by XTP/dITP diphosphohydrolase: A8713_11650.
- dIDP <=> dITP. ATP + dIDP <=> ADP + dITP (R03530, EC 2.7.4.6). Catalysed by nucleoside-diphosphate kinase: A8713_10245.
- dITP => 2'-Deoxyinosine 5'-phosphate. dITP + H2O <=> 2'-Deoxyinosine 5'-phosphate + Diphosphate (R03531, EC 3.6.1.66). Catalysed by XTP/dITP diphosphohydrolase: A8713_11650.
- 2'-Deoxyinosine 5'-phosphate => Deoxyinosine. 2'-Deoxyinosine 5'-phosphate + H2O <=> Deoxyinosine + Orthophosphate (R12958, EC 3.1.3.5). Catalysed by 5'-nucleotidase: A8713_01750; 5'-nucleotidase: A8713_11395.
- Deoxyinosine <=> Hypoxanthine. Deoxyinosine + Orthophosphate <=> Hypoxanthine + 2-Deoxy-D-ribose 1-phosphate (R02748, EC 2.4.2.1). Catalysed by purine-nucleoside phosphorylase: A8713_19735.
- IDP <=> ITP. ATP + IDP <=> ADP + ITP (R00722, EC 2.7.4.6). Catalysed by nucleoside-diphosphate kinase: A8713_10245.
- dAMP <=> dADP. ATP + dAMP <=> ADP + dADP (R01547, EC 2.7.4.3). Catalysed by adenylate kinase: A8713_18785.
- dAMP => Deoxyadenosine. dAMP + H2O <=> Deoxyadenosine + Orthophosphate (R02088, EC 3.1.3.5). Catalysed by 5'-nucleotidase: A8713_01750; 5'-nucleotidase: A8713_11395.
- Deoxyadenosine => Deoxyinosine. Deoxyadenosine + H2O <=> Deoxyinosine + Ammonia (R02556, EC 3.5.4.4). Catalysed by adenosine deaminase: A8713_02620, A8713_18510, A8713_19660, A8713_27460.
- Deoxyadenosine <=> Adenine. Deoxyadenosine + Orthophosphate <=> Adenine + 2-Deoxy-D-ribose 1-phosphate (R02557, EC 2.4.2.1). Catalysed by purine-nucleoside phosphorylase: A8713_19735.

Name of this pathway: Nucleotide metabolism - Streptomyces sp. SAT1
KEGG pathway strt01232
Class: Pathway map

[Modules complete in this genome]
- Adenine ribonucleotide biosynthesis, IMP => ADP,ATP (M00049)
- Guanine ribonucleotide biosynthesis, IMP => GDP,GTP (M00050)
- Pyrimidine ribonucleotide biosynthesis, UMP => UDP/UTP,CDP/CTP (M00052)
- Deoxyribonucleotide biosynthesis, ADP/GDP/CDP/UDP => dATP/dGTP/dCTP/dUTP (M00053)
- Pyrimidine deoxyribonucleotide biosynthesis, UDP => dTTP (M00938)
- Adenine ribonucleotide degradation, AMP => Urate (M00958)
